One subsystem of EMBL GEMs Leminorella grimontii ATCC 33999 DSM 5078, a genome-scale metabolic model of Leminorella grimontii ATCC 33999 DSM 5078: 12 reactions and 12 genes.
The model file names no subsystems; reactions are grouped by the subsystem or pathway that their identifiers have in BiGG, VMH, KEGG or MetaCyc, so a group may be only a fragment of its pathway.

- Acetate + ATP ⇌ Acetyl phosphate + ADP in the cytosol. Acetate kinase (EC 2.7.2.15), encoded by WP_027272732.1.
- Acetyl-CoA + Phosphate ⇌ Acetyl phosphate + CoA in the cytosol. Phosphotransacetylase (EC 2.3.1.8), encoded by WP_027272731.1.
- Acetate + ATP + CoA → Acetyl-CoA + AMP + Diphosphate in the cytosol. Acetyl-CoA synthetase (EC 6.2.1.1), encoded by WP_027275345.1.
- Acetaldehyde + CoA + NAD+ ⇌ Acetyl-CoA + H+ + NADH in the cytosol. Acetaldehyde dehydrogenase (acetylating) (EC 1.2.1.10), encoded by WP_027274570.1.
- Acetyl-CoA + 2 H+ + 2 NADH → CoA + Ethanol + 2 NAD+ in the cytosol. Acetaldehyde dehydrogenase, encoded by WP_027274570.1.
- Ethanol + NAD+ ⇌ Acetaldehyde + H+ + NADH in the cytosol. Alcohol dehydrogenase (ethanol) (EC 1.1.1.71), encoded by WP_027274570.1.
- Reduced glutathione + D-Lactaldehyde + NAD+ ⇌ H+ + (R)-S-Lactoylglutathione + NADH in the cytosol. D-Lactaldehyde NAD+ oxidoreductase (glutathione-formylating), no gene assigned.
- D-Lactate + NAD+ ⇌ H+ + NADH + Pyruvate in the cytosol. D-lactate dehydrogenase (EC 1.1.1.28), encoded by WP_027273115.1.
- CoA + Pyruvate → Acetyl-CoA + Formate in the cytosol. Pyruvate formate lyase (EC 2.3.1.54), encoded by WP_027275890.1 or (WP_027274509.1 and WP_036023790.1) or (WP_027275890.1 and WP_036023790.1) or (WP_027274509.1 and WP_027275890.1 and WP_036023790.1).
- CoA + H+ + Pyruvate + Flavodoxin (oxidized) - obsolete → Acetyl-CoA + CO2 + Flavodoxin (reduced) - obsolete in the cytosol. Pyruvate flavodoxin oxidoreductase (EC 1.2.7.-, 1.2.7.1), encoded by (WP_027272817.1 and WP_027273112.1) or (WP_027273112.1 and WP_027275563.1).
- CoA + 2 Flavodoxin semi oxidized + Pyruvate → Acetyl-CoA + CO2 + 2 Flavodoxin reduced + H+ in the cytosol. Pyruvate synthase, encoded by (WP_027272817.1 and WP_027273112.1) or (WP_027273112.1 and WP_027275563.1).
- H+ + Oxaloacetate → CO2 + Pyruvate in the cytosol. Oxaloacetate decarboxylase (EC 4.1.1.3), encoded by WP_027273339.1.

Subsystem: Pyruvate metabolism